KBase model GCF_000022605.2: Transport
Organism: Blattabacterium sp. (Blattella germanica) str. Bge
13 reactions and 3 genes.
The model file names no subsystems; reactions are grouped by the subsystem or pathway that their identifiers have in BiGG, VMH, KEGG or MetaCyc, so a group may be only a fragment of its pathway.

1. phosphate ABC transporter permease protein (rxn11268_c0)
   PPi [cytosol] + H+ [cytosol] → PPi [extracellular space] + H+ [extracellular space]
   Genes: BLBBGE_RS01810

2. cytochrome oxidase bo3 (ubiquinol-8: 2.5 protons) (rxn10113_c0)
   0.5 O2 [cytosol] + 2.5 H+ [cytosol] + Ubiquinol-8 [cytosol] → H2O [cytosol] + 2.5 H+ [extracellular space] + Ubiquinone-8 [cytosol]
   Genes: BLBBGE_RS00750

3. Mg2+-importing ATPase (rxn10571_c0), EC 3.6.3.2, 7.2.2.m
   H2O [cytosol] + ATP [cytosol] + Mg [extracellular space] → ADP [cytosol] + Phosphate [cytosol] + H+ [cytosol] + Mg [cytosol]

4. Inorganic phosphate transporter (rxn05312_c0), EC 2.A.20.-.-
   Phosphate [extracellular space] + H+ [extracellular space] ⇌ Phosphate [cytosol] + H+ [cytosol]
   Genes: BLBBGE_RS01810

5. O2 transport via diffusion (rxn05468_c0)
   O2 [extracellular space] ⇌ O2 [cytosol]

6. CO2 transporter via diffusion (rxn05467_c0)
   CO2 [extracellular space] ⇌ CO2 [cytosol]

7. ZN2t4 (rxn05315_c0)
   Zn2+ [extracellular space] + H+ [cytosol] + K+ [cytosol] → Zn2+ [cytosol] + H+ [extracellular space] + K+ [extracellular space]

8. cobalt transport in/out via permease (no H+) (rxn10474_c0)
   Co2+ [extracellular space] → Co2+ [cytosol]

9. Ammonia transport via diffusion (rxn05466_c0)
   NH3 [extracellular space] → NH3 [cytosol]

10. chlorideion transport out via diffusion (rxn10473_c0)
   Cl- [extracellular space] → Cl- [cytosol]

11. sulfate transport in via proton symport (rxn05651_c0), EC 2.A.53.-.-
   Sulfate [extracellular space] + H+ [extracellular space] → Sulfate [cytosol] + H+ [cytosol]

12. Copper transport via ABC system (rxn10481_c0)
   H2O [cytosol] + ATP [cytosol] + Cu2+ [extracellular space] → ADP [cytosol] + Phosphate [cytosol] + Cu2+ [cytosol] + H+ [cytosol]
   Genes: BLBBGE_RS02060

13. Copper-transporting ATPase (rxn05528_c0), EC 3.6.3.-, 3.6.3.4, 3.A.3.-.-
   H2O [cytosol] + ATP [cytosol] + Cu2+ [cytosol] → ADP [cytosol] + Phosphate [cytosol] + Cu2+ [extracellular space] + H+ [cytosol]
   Genes: BLBBGE_RS02060

Genes: BLBBGE_RS01810, BLBBGE_RS02060, BLBBGE_RS00750